One subsystem of Pantoea.dispersa_7_model (LanCong07/maize), a genome-scale metabolic model of Pantoea dispersa: 1 reaction.
The model file names no subsystems; reactions are grouped by the subsystem or pathway that their identifiers have in BiGG, VMH, KEGG or MetaCyc, so a group may be only a fragment of its pathway.

Boundary reactions, cytosol, both ways: Nitrite.

Subsystem: Channel-type facilitator